One subsystem of AGORA2 Streptococcus mutans NVAB, a genome-scale metabolic model of Streptococcus mutans NVAB, version 2.01: 15 reactions and 12 genes.

reaction | equation | compartment | EC | gene rule | PMID
S-Adenosyl-L-methionine:zymosterol C-methyltransferase | S-Adenosyl-L-methionine + zymosterol ⇌ S-Adenosyl-L-homocysteine + Fecosterol + H+ | cytosol | - | SMU53_RS06220 or I6L88_RS04600 [WP_002264319.1] | -
S-Adenosyl-L-methionine: Cycloartenol Methyltransferase | S-Adenosyl-L-methionine + Cycloartenol ⇌ 24-Methylenecycloartanol + S-Adenosyl-L-homocysteine + H+ | cytosol | - | I6L88_RS04600 [WP_002264319.1] or SMU53_RS06220 | -
hydroxycinnamoyl-CoA:anthocyanidin 3,5-diglucoside 5-O-glucoside-6-O-hydroxycinnamoyltransferase | Caffeoyl-CoA + Pelargonidin 3,5-di-beta-D-glucoside ⇌ CoA + H+ + Pelargonidin 3-glucoside 5-caffeoylglucoside | cytosol | - | SMU53_RS01310 | -
hydroxycinnamoyl-CoA:anthocyanidin 3,5-diglucoside 5-O-glucoside-6-O-hydroxycinnamoyltransferase | Caffeoyl-CoA + Delphinidin 3,5-diglucoside ⇌ CoA + Delphinidin 3-glucoside 5-caffoyl-glucoside + H+ | cytosol | - | SMU53_RS01310 | -
hydroxycinnamoyl-CoA:anthocyanidin 3,5-diglucoside 5-O-glucoside-6-O-hydroxycinnamoyltransferase | 4-coumaroyl-CoA(4-) + Pelargonidin 3,5-di-beta-D-glucoside ⇌ Pelargonidin 3-O-beta-D-glucoside 5-O-(6-coumaroyl-beta-D-glucoside) + CoA | cytosol | - | SMU53_RS01310 | -
hydroxycinnamoyl-CoA:anthocyanidin 3,5-diglucoside 5-O-glucoside-6-O-hydroxycinnamoyltransferase | 4-coumaroyl-CoA(4-) + Delphinidin 3,5-diglucoside ⇌ Delphinidin 3-O-beta-D-glucoside 5-O-(6-coumaroyl-beta-D-glucoside) + CoA | cytosol | - | SMU53_RS01310 | -
hydroxycinnamoyl-CoA:anthocyanidin 3,5-diglucoside 5-O-glucoside-6-O-hydroxycinnamoyltransferase | Caffeoyl-CoA + Cyanin ⇌ Cyanidin 3-glucoside 5-caffeoylglucoside + CoA + H+ | cytosol | - | SMU53_RS01310 | -
hydroxycinnamoyl-CoA:anthocyanidin 3,5-diglucoside 5-O-glucoside-6-O-hydroxycinnamoyltransferase | 4-coumaroyl-CoA(4-) + Cyanin ⇌ Cyanidin 3-O-beta-D-glucoside 5-O-(6-coumaroyl-beta-D-glucoside) + CoA | cytosol | - | SMU53_RS01310 | -
(R)-mandelate:NAD+ 2-oxidoreductase | NAD+ + (R)-Mandelate ⇌ Benzoylformate + H+ + NADH | cytosol | - | SMU53_RS06410 or I6L88_RS04405 [WP_002263802.1] | -
(R)-(+)-Citronellal:NAD+ Oxidoreductase | H2O + NAD+ + (R)-(+)-Citronellal ⇌ Citronellate + 2 H+ + NADH | cytosol | - | SMU53_RS06410 or I6L88_RS04405 [WP_002263802.1] | -
(S)-(-)-Citronellal:NAD+ Oxidoreductase | H2O + NAD+ + (S)-3,7-Dimethyloct-6-enal ⇌ Citronellate + 2 H+ + NADH | cytosol | - | I6L88_RS04405 [WP_002263802.1] or SMU53_RS06410 | -
thiomorpholine-3-carboxylate:NADP+ 5,6-oxidoreductase | NADP+ + Thiomorpholine 3-carboxylate ⇌ 3,4-Dehydrothiomorpholine-3-carboxylate + H+ + NADPH | cytosol | - | I6L88_RS03975 [WP_002262251.1] or I6L88_RS09460 [WP_002263481.1] or I6L88_RS03970 [WP_002264275.1] | -
thiomorpholine-3-carboxylate:NAD+ 5,6-oxidoreductase | NAD+ + Thiomorpholine 3-carboxylate ⇌ 3,4-Dehydrothiomorpholine-3-carboxylate + H+ + NADH | cytosol | - | I6L88_RS03970 [WP_002264275.1] or I6L88_RS03975 [WP_002262251.1] or I6L88_RS09460 [WP_002263481.1] | -
violaxanthin-neoxanthin isomerase (epoxide-opening) | Violaxanthin ⇌ Neoxanthin | cytosol | - | I6L88_RS03910 [WP_002262236.1] or I6L88_RS09235 [WP_002280099.1] or SMU53_RS04395 or I6L88_RS05645 [WP_002263325.1] | -
violaxanthin-neoxanthin isomerase (epoxide-opening) | 9-cis-Neoxanthin ⇌ 9-cis-Violaxanthin | cytosol | - | I6L88_RS05645 [WP_002263325.1] or SMU53_RS04395 or I6L88_RS09235 [WP_002280099.1] or I6L88_RS03910 [WP_002262236.1] | -

Genes: SMU53_RS06220, I6L88_RS04600, SMU53_RS01310, SMU53_RS06410, I6L88_RS04405, I6L88_RS03975, I6L88_RS09460, I6L88_RS03970, I6L88_RS03910, I6L88_RS09235, SMU53_RS04395, I6L88_RS05645

Subsystem: Flavonoid, isoflavonoid, and polyphenol metabolism